Valine, leucine and isoleucine biosynthesis in Carnobacterium maltaromaticum
Subsystem of Carnobacterium_maltaromaticum_S41_bc36__testmultiplegenomes.RAST.fbamodel (TheMEMOLab/SalmonMicrobialGenomeAtlas_SMGA), a genome-scale metabolic model of Carnobacterium maltaromaticum. It holds 10 reactions and 17 genes.
The model file names no subsystems; reactions are grouped by the subsystem or pathway that their identifiers have in BiGG, VMH, KEGG or MetaCyc, so a group may be only a fragment of its pathway.

1. acetyl CoA 3 methyl 2 oxobutanoate C acetyltransferase thioester hydrolysing carboxymethyl forming (rxn00902_c0), EC 2.3.3.13, 4.1.3.12
   H2O + Acetyl-CoA + 3-Methyl-2-oxobutanoate => CoA + H+ + 2-Isopropylmalate  (cytosol_0)
   Genes: Carnobacterium_maltaromaticum_S41_bc36__testmultiplegenomes.RAST.CDS.4155 or Carnobacterium_maltaromaticum_S41_bc36__testmultiplegenomes.RAST.CDS.4157 or Carnobacterium_maltaromaticum_S41_bc36__testmultiplegenomes.RAST.CDS.4158 or Carnobacterium_maltaromaticum_S41_bc36__testmultiplegenomes.RAST.CDS.4156

2. 2-Isopropylmalate hydro-lyase (rxn02789_c0), EC 4.2.1.33
   2-Isopropylmalate <=> H2O + 2-Isopropylmaleate  (cytosol_0)
   Genes: Carnobacterium_maltaromaticum_S41_bc36__testmultiplegenomes.RAST.CDS.4151 or (Carnobacterium_maltaromaticum_S41_bc36__testmultiplegenomes.RAST.CDS.4152 and Carnobacterium_maltaromaticum_S41_bc36__testmultiplegenomes.RAST.CDS.4151) or Carnobacterium_maltaromaticum_S41_bc36__testmultiplegenomes.RAST.CDS.4152

3. 3-Isopropylmalate hydro-lyase (rxn02811_c0), EC 4.2.1.33
   3-Isopropylmalate <=> H2O + 2-Isopropylmaleate  (cytosol_0)
   Genes: Carnobacterium_maltaromaticum_S41_bc36__testmultiplegenomes.RAST.CDS.4151 or (Carnobacterium_maltaromaticum_S41_bc36__testmultiplegenomes.RAST.CDS.4151 and Carnobacterium_maltaromaticum_S41_bc36__testmultiplegenomes.RAST.CDS.4152) or Carnobacterium_maltaromaticum_S41_bc36__testmultiplegenomes.RAST.CDS.4152

4. 2 3 Dihydroxy 3 methylpentanoate NADP plus oxidoreductase isomerizing (rxn03435_c0), EC 1.1.1.86
   NADP + 2,3-Dihydroxy-3-methylvalerate <=> NADPH + H+ + (R)-3-Hydroxy-3-methyl-2-oxopentanoate  (cytosol_0)
   Genes: Carnobacterium_maltaromaticum_S41_bc36__testmultiplegenomes.RAST.CDS.4159

5. 3-Isopropylmalate:NAD+ oxidoreductase (rxn03062_c0), EC 1.1.1.85
   NAD + 3-Isopropylmalate <=> NADH + H+ + 2-isopropyl-3-oxosuccinate  (cytosol_0)
   Genes: Carnobacterium_maltaromaticum_S41_bc36__testmultiplegenomes.RAST.CDS.4153 or Carnobacterium_maltaromaticum_S41_bc36__testmultiplegenomes.RAST.CDS.4154

6. 2-Oxo-4-methyl-3-carboxypentanoate decarboxylation (rxn01208_c0)
   H+ + 2-isopropyl-3-oxosuccinate => CO2 + 4MOP  (cytosol_0)
   Genes: unknown gene

7. 2 3 Dihydroxy 3 methylpentanoate hydro lyase (rxn03437_c0), EC 4.2.1.9
   2,3-Dihydroxy-3-methylvalerate => H2O + 3MOP  (cytosol_0)
   Genes: Carnobacterium_maltaromaticum_S41_bc36__testmultiplegenomes.RAST.CDS.4164 or Carnobacterium_maltaromaticum_S41_bc36__testmultiplegenomes.RAST.CDS.4163 or Carnobacterium_maltaromaticum_S41_bc36__testmultiplegenomes.RAST.CDS.4165

8. 2R 3S 3 methylmalate NAD plus oxidoreductase (rxn00735_c0), EC 1.1.1.85
   NADH + CO2 + 2-Oxobutyrate <=> NAD + D-erythro-3-Methylmalate  (cytosol_0)
   Genes: Carnobacterium_maltaromaticum_S41_bc36__testmultiplegenomes.RAST.CDS.4154 or Carnobacterium_maltaromaticum_S41_bc36__testmultiplegenomes.RAST.CDS.4153

9. 2 3 Dihydroxy 3 methylbutanoate NADP plus oxidoreductase isomerizing (rxn03068_c0), EC 1.1.1.86
   NADP + 2,3-Dihydroxy-isovalerate <=> NADPH + H+ + 2-Oxo-3-hydroxyisovalerate  (cytosol_0)
   Genes: Carnobacterium_maltaromaticum_S41_bc36__testmultiplegenomes.RAST.CDS.4159

10. pyruvate 2 oxobutanoate acetaldehydetransferase decarboxylating (rxn08043_c0), EC 2.2.1.6
   Pyruvate + H+ + 2-Oxobutyrate => CO2 + 2-Aceto-2-hydroxybutanoate  (cytosol_0)
   Genes: (Carnobacterium_maltaromaticum_S41_bc36__testmultiplegenomes.RAST.CDS.1392 or Carnobacterium_maltaromaticum_S41_bc36__testmultiplegenomes.RAST.CDS.1393) or (Carnobacterium_maltaromaticum_S41_bc36__testmultiplegenomes.RAST.CDS.4162 or Carnobacterium_maltaromaticum_S41_bc36__testmultiplegenomes.RAST.CDS.4161) or Carnobacterium_maltaromaticum_S41_bc36__testmultiplegenomes.RAST.CDS.4160

Genes: Carnobacterium_maltaromaticum_S41_bc36__testmultiplegenomes.RAST.CDS.4155, Carnobacterium_maltaromaticum_S41_bc36__testmultiplegenomes.RAST.CDS.4157, Carnobacterium_maltaromaticum_S41_bc36__testmultiplegenomes.RAST.CDS.4158, Carnobacterium_maltaromaticum_S41_bc36__testmultiplegenomes.RAST.CDS.4156, Carnobacterium_maltaromaticum_S41_bc36__testmultiplegenomes.RAST.CDS.4159, Carnobacterium_maltaromaticum_S41_bc36__testmultiplegenomes.RAST.CDS.4151, Carnobacterium_maltaromaticum_S41_bc36__testmultiplegenomes.RAST.CDS.4152, Carnobacterium_maltaromaticum_S41_bc36__testmultiplegenomes.RAST.CDS.4153, Carnobacterium_maltaromaticum_S41_bc36__testmultiplegenomes.RAST.CDS.4154, Carnobacterium_maltaromaticum_S41_bc36__testmultiplegenomes.RAST.CDS.4164, Carnobacterium_maltaromaticum_S41_bc36__testmultiplegenomes.RAST.CDS.4163, Carnobacterium_maltaromaticum_S41_bc36__testmultiplegenomes.RAST.CDS.4165, Carnobacterium_maltaromaticum_S41_bc36__testmultiplegenomes.RAST.CDS.1392, Carnobacterium_maltaromaticum_S41_bc36__testmultiplegenomes.RAST.CDS.1393, Carnobacterium_maltaromaticum_S41_bc36__testmultiplegenomes.RAST.CDS.4162, Carnobacterium_maltaromaticum_S41_bc36__testmultiplegenomes.RAST.CDS.4161, Carnobacterium_maltaromaticum_S41_bc36__testmultiplegenomes.RAST.CDS.4160